D-erythronate degradation II in an organism or community that the file does not name
Subsystem of bin_001 (David-Lee86/min-com-choc), a genome-scale metabolic model of an organism or community that the file does not name. It holds 4 reactions and 1 gene.

reaction | equation | compartment | EC | gene rule | PMID
RXN-18591 | D-erythronate + NAD+ → 2-dehydro-D-erythronate + NADH + H+ | cytosol | - | bin_001_contig10_42998_43984_+ | -
RXN-18593 | 2-dehydro-D-erythronate ⇌ 3-dehydro-D-erythronate | cytosol | - | - | -
RXN-18594 | ATP + 3-dehydro-D-erythronate → ADP + 3-dehydro-4-phospho-D-erythronate + H+ | cytosol | - | - | -
RXN-18589 | 3-dehydro-4-phospho-D-erythronate + H+ → glycerone phosphate + CO2 | cytosol | - | - | -